Path2Models BMID000000141631: Taurine and hypotaurine metabolism
Organism: Rhizobium etli (strain CFN 42 / ATCC 51251)
6 reactions and 16 genes.
The model assigns no subsystems; reactions are grouped by the KEGG pathway of their KEGG reaction, so a group may be only a fragment of its pathway. Arrows are two-way because the pipeline did not curate directions.

- H2O + L-alanine zwitterion + NAD(+) <-> H(+) + NADH(2-) + NH4(+) + pyruvate in the intracellular. L-Alanine:NAD+ oxidoreductase (deaminating) (EC 1.4.1.1), encoded by RHE_CH01770 or MetaCyc_GJJ0_1781_MONOMER. KEGG R00396.
- H2O + NAD(+) + L-glutamate <-> H(+) + NADH(2-) + NH4(+) + 2-oxoglutarate in the intracellular. L-glutamate:NAD+ oxidoreductase (deaminating) (EC 1.4.1.2, 1.4.1.3, 1.4.1.4), encoded by RHE_CH04105 or RHE_CH02998 or RHE_CH03277 or RHE_CH03565 or RHE_CH03566 or RHE_PC00186 or MetaCyc_GJJ0_4123_MONOMER. KEGG R00243.
- CO(2) + ammonioacetaldehyde + succinate(2-) + HSO(3)(-) <-> 2-oxoglutarate + taurine + dioxygen in the intracellular. Taurine, 2-oxoglutarate:O2 oxidoreductase (sulfite-forming) (EC 1.14.11.17), encoded by RHE_PE00352 or MetaCyc_GJJ0_5069_MONOMER. KEGG R05320.
- taurine + (5-L-Glutamyl)-peptide <-> a peptide + 5-Glutamyl-taurine in the intracellular. (5-L-glutamyl)-peptide:taurine 5-glutamyltransferase (EC 2.3.2.2), encoded by RHE_CH02146 or RHE_CH03536. KEGG R01687.
- acetyl phosphate(2-) + ADP <-> acetate + ATP in the intracellular. ATP:acetate phosphotransferase (EC 2.7.2.1, 2.7.2.15), encoded by RHE_CH03441 or MetaCyc_GJJ0_3456_MONOMER. KEGG R00315.
- CoA + acetyl phosphate(2-) <-> acetyl-CoA(4-) + phosphate in the intracellular. acetyl-CoA:phosphate acetyltransferase (EC 2.3.1.8), encoded by MetaCyc_GJJ0_391_MONOMER. KEGG R00230.

Genes: RHE_CH01770, MetaCyc_GJJ0_1781_MONOMER, RHE_CH04105, RHE_CH02998, RHE_CH03277, RHE_CH03565, RHE_CH03566, RHE_PC00186, MetaCyc_GJJ0_4123_MONOMER, RHE_PE00352, MetaCyc_GJJ0_5069_MONOMER, RHE_CH02146, RHE_CH03536, RHE_CH03441, MetaCyc_GJJ0_3456_MONOMER, MetaCyc_GJJ0_391_MONOMER